One subsystem of E_coli_HM605 (behzadk/ParaGEM), a genome-scale metabolic model of an organism or community that the file does not name: 61 reactions and 54 genes.
The model file names no subsystems; reactions are grouped by the subsystem or pathway that their identifiers have in BiGG, VMH, KEGG or MetaCyc, so a group may be only a fragment of its pathway.

1. Enterobacterial common antigen transferase (flippase, cytoplasm to periplasm)
   Undecaprenyl-diphospho N-acetylglucosamine-N-acetylmannosaminuronate-N-acetamido-4,6-dideoxy-D-galactose [cytosol] -> Undecaprenyl-diphospho N-acetylglucosamine-N-acetylmannosaminuronate-N-acetamido-4,6-dideoxy-D-galactose [periplasm]
   Genes: EIL80909_1

2. Enterobacterial common antigen polymerase (periplasm)
   2 Undecaprenyl-diphospho N-acetylglucosamine-N-acetylmannosaminuronate-N-acetamido-4,6-dideoxy-D-galactose -> (enterobacterial common antigen)x2 undecaprenyl-diphosphate + H+ + Undecaprenyl diphosphate  (periplasm)
   Genes: EIL80902_1 and EIL80911_1

3. Enterobacterial common antigen polymerase (periplasm)
   (enterobacterial common antigen)x2 undecaprenyl-diphosphate + Undecaprenyl-diphospho N-acetylglucosamine-N-acetylmannosaminuronate-N-acetamido-4,6-dideoxy-D-galactose -> (enterobacterial common antigen)x3 undecaprenyl-diphosphate + H+ + Undecaprenyl diphosphate  (periplasm)
   Genes: EIL80902_1 and EIL80911_1

4. Enterobacterial common antigen polymerase (periplasm)
   (enterobacterial common antigen)x3 undecaprenyl-diphosphate + Undecaprenyl-diphospho N-acetylglucosamine-N-acetylmannosaminuronate-N-acetamido-4,6-dideoxy-D-galactose -> (enterobacterial common antigen)x4 undecaprenyl-diphosphate + H+ + Undecaprenyl diphosphate  (periplasm)
   Genes: EIL80902_1 and EIL80911_1

5. Enterobacterial common antigen (x4) O-antigen ligase (periplasm)
   Core oligosaccharide lipid A + (enterobacterial common antigen)x4 undecaprenyl-diphosphate -> (enterobacterial common antigen)x4 core oligosaccharide lipid A + H+ + Undecaprenyl diphosphate  (periplasm)
   Genes: EIL79740_1

6. Enterobacterial common antigen (x4) core oligosaccharide lipid A transport via ABC system (periplasm to extracellular)
   ATP [cytosol] + H2O [cytosol] + (enterobacterial common antigen)x4 core oligosaccharide lipid A [periplasm] -> ADP [cytosol] + H+ [cytosol] + Phosphate [cytosol] + (enterobacterial common antigen)x4 core oligosaccharide lipid A [extracellular space]
   Genes: EIL73547_1 and EIL73548_1 and EIL73549_1 and EIL81885_1 and EIL81886_1

7. Lipid A core kinase (periplasm)
   Core oligosaccharide lipid A + Undecaprenyl diphosphate -> Core oligosaccharide lipid A diphosphate + Undecaprenyl phosphate  (periplasm)
   Genes: EIL71711_1

8. Core oligosaccharide lipid A diphosphate transport via ABC system (periplasm to extracellular)
   ATP [cytosol] + H2O [cytosol] + Core oligosaccharide lipid A diphosphate [periplasm] -> ADP [cytosol] + H+ [cytosol] + Phosphate [cytosol] + Core oligosaccharide lipid A diphosphate [extracellular space]
   Genes: EIL73547_1 and EIL73548_1 and EIL73549_1 and EIL81885_1 and EIL81886_1

9. Undecaprenyl phosphate transport (cytoplasm to periplasm)
   Undecaprenyl phosphate [periplasm] -> Undecaprenyl phosphate [cytosol]

10. Undecaprenyl phosphate-L-Ara4FN transferase
   Undecaprenyl phosphate + Uridine 5''-diphospho-{beta}-4-deoxy-4-formamido-L-arabinose -> Undecaprenyl phosphate-4-amino-4-formyl-L-arabinose + UDP  (cytosol)
   Genes: EIL71296_1

11. Undecaprenyl phosphate-L-Ara4FN formylase
   H2O + Undecaprenyl phosphate-4-amino-4-formyl-L-arabinose -> Formate + Undecaprenyl phosphate-4-amino-4-deoxy-L-arabinose  (cytosol)
   Genes: EIL71298_1

12. Transport (cytoplasm to periplasm)
   Undecaprenyl phosphate-4-amino-4-deoxy-L-arabinose [cytosol] -> Undecaprenyl phosphate-4-amino-4-deoxy-L-arabinose [periplasm]
   Genes: EIL71300_1 and EIL71301_1

13. 4-amino-4-deoxy-L-arabinotransferase (LPS lipid A modification, periplasmic face of membrane))
   Core oligosaccharide lipid A + Undecaprenyl phosphate-4-amino-4-deoxy-L-arabinose -> 4-Amino-4-deoxy-L-arabinose modified core oligosaccharide lipid A + Undecaprenyl phosphate  (periplasm)
   Genes: EIL71299_1

14. Arabinose modified core oligosaccharide lipid A transport via ABC system (periplasm to extracellular)
   ATP [cytosol] + H2O [cytosol] + 4-Amino-4-deoxy-L-arabinose modified core oligosaccharide lipid A [periplasm] -> ADP [cytosol] + H+ [cytosol] + Phosphate [cytosol] + 4-Amino-4-deoxy-L-arabinose modified core oligosaccharide lipid A [extracellular space]
   Genes: EIL73547_1 and EIL73548_1 and EIL73549_1 and EIL81885_1 and EIL81886_1

15. KDO(2)-lipid IV A transport via ABC system (periplasm to extracellular)
   ATP [cytosol] + H2O [cytosol] + KDO(2)-lipid IV(A) [periplasm] -> ADP [cytosol] + H+ [cytosol] + Phosphate [cytosol] + KDO(2)-lipid IV(A) [extracellular space]
   Genes: EIL73547_1 and EIL73548_1 and EIL73549_1 and EIL81885_1 and EIL81886_1

16. 3-deoxy -D-manno-octulosonic -acid 8-phosphate synthase, EC 2.5.1.55
   D-Arabinose 5-phosphate + H2O + Phosphoenolpyruvate -> 3-Deoxy-D-manno-octulosonate 8-phosphate + Phosphate  (cytosol)
   Genes: EIL80272_1

17. 3-deoxy-manno-octulosonate-8-phosphatase, EC 3.1.3.45
   H2O + 3-Deoxy-D-manno-octulosonate 8-phosphate -> 3-Deoxy-D-manno-2-octulosonate + Phosphate  (cytosol)
   Genes: EIL73546_1

18. 3-deoxy-manno-octulosonate cytidylyltransferase, EC 2.7.7.38
   CTP + 3-Deoxy-D-manno-2-octulosonate -> CMP-3-deoxy-D-manno-octulosonate + Diphosphate  (cytosol)
   Genes: EIL73773_1 or EIL76481_1

19. 3-deoxy-D-manno-octulosonic acid transferase, EC 2.4.99.12
   CMP-3-deoxy-D-manno-octulosonate + 2,3,2'3'-Tetrakis(beta-hydroxymyristoyl)-D-glucosaminyl-1,6-beta-D-glucosamine 1,4'-bisphosphate -> CMP + H+ + KDO-lipid IV(A)  (cytosol)
   Genes: EIL79731_1

20. 3-deoxy-D-manno-octulosonic acid transferase, EC 2.4.99.13
   CMP-3-deoxy-D-manno-octulosonate + KDO-lipid IV(A) -> CMP + H+ + KDO(2)-lipid IV(A)  (cytosol)
   Genes: EIL79731_1

21. Endotoxin Synthesis (lauroyl transferase), EC 2.3.1.241
   Dodecanoyl-ACP (n-C12:0ACP) + KDO(2)-lipid IV(A) -> Acyl carrier protein + KDO(2)-lipid IV(A) with laurate  (cytosol)
   Genes: EIL76877_1

22. UDP-N-acetylglucosamine acyltransferase, EC 2.3.1.129
   (R)-3-Hydroxytetradecanoyl-[acyl-carrier protein] + UDP-N-acetyl-D-glucosamine <-> Acyl carrier protein + UDP-3-O-(3-hydroxytetradecanoyl)-N-acetylglucosamine  (cytosol)
   Genes: EIL82495_1 or (EIL76994_1 and EIL82495_1)

23. UDP-3-O-acetylglucosamine deacetylase, EC 3.5.1.108
   H2O + UDP-3-O-(3-hydroxytetradecanoyl)-N-acetylglucosamine -> Acetate + UDP-3-O-(3-hydroxytetradecanoyl)-D-glucosamine  (cytosol)
   Genes: EIL82582_1

24. UDP-3-O-(3-hydroxymyristoyl)glucosamine acyltransferase, EC 2.3.1.191
   (R)-3-Hydroxytetradecanoyl-[acyl-carrier protein] + UDP-3-O-(3-hydroxytetradecanoyl)-D-glucosamine -> Acyl carrier protein + H+ + UDP-2,3-bis(3-hydroxytetradecanoyl)glucosamine  (cytosol)
   Genes: EIL82497_1

25. Lipid A disaccaride synthase, EC 2.4.1.182
   2,3-Bis(3-hydroxytetradecanoyl)-beta-D-glucosaminyl 1-phosphate + UDP-2,3-bis(3-hydroxytetradecanoyl)glucosamine -> H+ + Lipid A Disaccharide + UDP  (cytosol)
   Genes: EIL82494_1

26. Tetraacyldisaccharide 4'kinase, EC 2.7.1.130
   ATP + Lipid A Disaccharide -> ADP + H+ + 2,3,2'3'-Tetrakis(beta-hydroxymyristoyl)-D-glucosaminyl-1,6-beta-D-glucosamine 1,4'-bisphosphate  (cytosol)
   Genes: EIL76484_1

27. UDP-sugar hydrolase, EC 3.6.1.54
   H2O + UDP-2,3-bis(3-hydroxytetradecanoyl)glucosamine -> 2 H+ + 2,3-Bis(3-hydroxytetradecanoyl)-beta-D-glucosaminyl 1-phosphate + UMP  (cytosol)
   Genes: EIL75443_1 or EIL75616_1

28. Endotoxin Synthesis (myristoyl transferase), EC 2.3.1.243
   KDO(2)-lipid IV(A) with laurate + Myristoyl-ACP (n-C14:0ACP) -> Acyl carrier protein + KDO(2)-lipid (A)  (cytosol)
   Genes: EIL72416_1

29. Heptosyltransferase I (LPS core synthesis), EC 2.4
   ADP-L-glycero-D-manno-heptose + KDO(2)-lipid (A) -> ADP + H+ + Heptosyl-kdo2-lipidA  (cytosol)
   Genes: EIL79741_1

30. Heptosyltransferase II (LPS core synthesis), EC 2
   ADP-L-glycero-D-manno-heptose + Heptosyl-kdo2-lipidA -> ADP + H+ + Heptosyl-heptosyl-kdo2-lipidA  (cytosol)
   Genes: EIL79742_1

31. LPS heptose kinase I (LPS core synthesis)
   ATP + Heptosyl-heptosyl-kdo2-lipidA -> ADP + H+ + Phospho-heptosyl-heptosyl-kdo2-lipidA  (cytosol)
   Genes: EIL71528_1 or EIL79734_1

32. Heptosyltransferase III (LPS core synthesis)
   ADP-L-glycero-D-manno-heptose + Phospho-heptosyl-heptosyl-kdo2-lipidA -> ADP + H+ + Heptosyl-phospho-heptosyl-heptosyl-kdo2-lipidA  (cytosol)
   Genes: EIL79732_1

33. LPS heptose kinase II (LPS core synthesis)
   ATP + Heptosyl-phospho-heptosyl-heptosyl-kdo2-lipidA -> ADP + H+ + Phospho-heptosyl-phospho-heptosyl-heptosyl-kdo2-lipidA  (cytosol)
   Genes: EIL79737_1

34. 3-deoxy-D-manno-octulosonic acid transferase III (LPS core biosynthesis)
   CMP-3-deoxy-D-manno-octulosonate + Phospho-heptosyl-phospho-heptosyl-heptosyl-kdo2-lipidA -> CMP + H+ + Kdo-phospho-heptosyl-phospho-heptosyl-heptosyl-kdo2-lipidA  (cytosol)

35. Rhamnosyltransferase I (LPS core biosynthesis)
   DTDP-L-rhamnose + Kdo-phospho-heptosyl-phospho-heptosyl-heptosyl-kdo2-lipidA -> DTDP + H+ + Inner core oligosaccharide lipid A (E coli)  (cytosol)

36. Glucosyltransferase I (LPS core synthesis)
   Inner core oligosaccharide lipid A (E coli) + UDPglucose -> Glucosyl-inner core oligosaccharide lipid A + H+ + UDP  (cytosol)
   Genes: EIL79733_1

37. Galactosyltransferase I (LPS core synthesis)
   Glucosyl-inner core oligosaccharide lipid A + UDPglucose -> Galactosyl-glucosyl-inner core oligosaccharide lipid A + H+ + UDP  (cytosol)

38. Glucosyltransferase II (LPS core synthesis)
   Galactosyl-glucosyl-inner core oligosaccharide lipid A + UDPglucose -> Glucosyl-galactosyl-glucosyl-inner core oligosaccharide lipid A + H+ + UDP  (cytosol)
   Genes: EIL79735_1

39. Glucosyltransferase III (LPS core synthesis)
   Glucosyl-galactosyl-glucosyl-inner core oligosaccharide lipid A + UDPglucose -> Glucosyl-glucosyl-galactosyl-glucosyl-inner core oligosaccharide lipid A + H+ + UDP  (cytosol)
   Genes: EIL70582_1 or EIL79738_1

40. Heptosyltransferase IV (LPS core synthesis), EC 2.4.1.56
   ADP-L-glycero-D-manno-heptose + Glucosyl-glucosyl-galactosyl-glucosyl-inner core oligosaccharide lipid A -> ADP + Core oligosaccharide lipid A + H+  (cytosol)

41. Core oligosaccharide lipid A transport via ABC system (periplasm)
   ATP [cytosol] + Core oligosaccharide lipid A [cytosol] + H2O [cytosol] -> ADP [cytosol] + H+ [cytosol] + Phosphate [cytosol] + Core oligosaccharide lipid A [periplasm]
   Genes: EIL75325_1 or EIL76485_1

42. Core oligosaccharide lipid A transport via ABC system (periplasm to extracellular)
   ATP [cytosol] + H2O [cytosol] + Core oligosaccharide lipid A [periplasm] -> ADP [cytosol] + H+ [cytosol] + Phosphate [cytosol] + Core oligosaccharide lipid A [extracellular space]
   Genes: EIL73547_1 and EIL73548_1 and EIL73549_1 and EIL81885_1 and EIL81886_1

43. Core oligosaccharide lipid A:hexadecanoate transferase (n-C16:0) (extracellular membrane)
   Core oligosaccharide lipid A + H+ + Hexadecanoate (n-C16:0) -> H2O + Hepta-acylated core oligosaccharide lipid A (E. coli)  (extracellular space)
   Genes: EIL75741_1

44. Lipid A transport via ABC system (periplasm)
   ATP [cytosol] + H2O [cytosol] + KDO(2)-lipid (A) [cytosol] -> ADP [cytosol] + H+ [cytosol] + Phosphate [cytosol] + KDO(2)-lipid (A) [periplasm]
   Genes: EIL75325_1 or EIL76485_1

45. Lipid A transport via ABC system (periplasm to extracellular)
   ATP [cytosol] + H2O [cytosol] + KDO(2)-lipid (A) [periplasm] -> ADP [cytosol] + H+ [cytosol] + Phosphate [cytosol] + KDO(2)-lipid (A) [extracellular space]
   Genes: EIL73547_1 and EIL73548_1 and EIL73549_1 and EIL81885_1 and EIL81886_1

46. Lipid A:hexadecanoate transferase (n-C16:0) (extracellular membrane)
   H+ + Hexadecanoate (n-C16:0) + KDO(2)-lipid (A) -> H2O + Hepta-acylated KDO(2)-lipid (A)  (extracellular space)
   Genes: EIL75741_1

47. Phosphoethanolamine transferase (c-C16:1)
   KDO(2)-lipid (A) + Phosphatidylethanolamine (dihexadec-9enoyl, n-C16:1) -> 1,2-Diacyl-sn-glycerol (dihexadec-9-enoyl, n-C16:1) + Phosphoethanolamine KDO(2)-lipid (A)  (periplasm)
   Genes: EIL79812_1 or EIL81324_1

48. Phosphoethanolamine lipid A transport via ABC system (periplasm to extracellular)
   ATP [cytosol] + H2O [cytosol] + Phosphoethanolamine KDO(2)-lipid (A) [periplasm] -> ADP [cytosol] + H+ [cytosol] + Phosphate [cytosol] + Phosphoethanolamine KDO(2)-lipid (A) [extracellular space]
   Genes: EIL73547_1 and EIL73548_1 and EIL73549_1 and EIL81885_1 and EIL81886_1

49. Phosphoethanolamine transferase (c-C16:1)
   KDO(2)-lipid (A) + Phosphatidylethanolamine (dioctadec-11-enoyl, n-C18:1) -> 1,2-Diacyl-sn-glycerol (dioctadec-11-enoyl, n-C18:1) + Phosphoethanolamine KDO(2)-lipid (A)  (periplasm)
   Genes: EIL79812_1 or EIL81324_1

50. Endotoxin Synthesis (palmitoleoyl ACP)
   Cis-hexadec-9-enoyl-[acyl-carrier protein] (n-C16:1) + KDO(2)-lipid IV(A) -> Acyl carrier protein + KDO(2)-lipid IV(A) with palmitoleoyl  (cytosol)
   Genes: EIL70933_1

51. Endotoxin Synthesis (myristoyl transferase)
   KDO(2)-lipid IV(A) with palmitoleoyl + Myristoyl-ACP (n-C14:0ACP) -> Acyl carrier protein + Cold adapted KDO(2)-lipid (A)  (cytosol)
   Genes: EIL72416_1

52. Lipid (cold) A transport via ABC system (periplasm)
   ATP [cytosol] + H2O [cytosol] + Cold adapted KDO(2)-lipid (A) [cytosol] -> ADP [cytosol] + H+ [cytosol] + Phosphate [cytosol] + Cold adapted KDO(2)-lipid (A) [periplasm]
   Genes: EIL76485_1

53. Cold lipid A transport via ABC system (periplasm to extracellular)
   ATP [cytosol] + H2O [cytosol] + Cold adapted KDO(2)-lipid (A) [periplasm] -> ADP [cytosol] + H+ [cytosol] + Phosphate [cytosol] + Cold adapted KDO(2)-lipid (A) [extracellular space]
   Genes: EIL73547_1 and EIL73548_1 and EIL73549_1 and EIL81885_1 and EIL81886_1

54. Sedoheptulose 7-phosphate isomerase, EC 5.3.1.28
   Sedoheptulose 7-phosphate -> D-Glycero-D-manno-heptose 7-phosphate  (cytosol)
   Genes: EIL73499_1 or EIL74824_1 or EIL81349_1

55. D-glycero-D-manno-heptose 7-phosphate kinase
   ATP + D-Glycero-D-manno-heptose 7-phosphate -> ADP + D-Glycero-D-manno-heptose 1,7-bisphosphate + H+  (cytosol)
   Genes: EIL73416_1

56. D-glycero-D-manno-heptose 1,7-bisphosphate phosphatase
   D-Glycero-D-manno-heptose 1,7-bisphosphate + H2O -> D-Glycero-D-manno-heptose 1-phosphate + Phosphate  (cytosol)
   Genes: EIL82475_1

57. D-glycero-D-manno-hepose 1-phosphate adenyltransferase, EC 2.7.7.70
   ATP + D-Glycero-D-manno-heptose 1-phosphate + H+ -> ADP-D-glycero-D-manno-heptose + Diphosphate  (cytosol)
   Genes: EIL73416_1

58. ADP-D-glycero-D-manno-heptose epimerase, EC 5.1.3.20
   ADP-D-glycero-D-manno-heptose -> ADP-L-glycero-D-manno-heptose  (cytosol)
   Genes: EIL79743_1

59. UDP-glucuronate C-4'' decarboxylase, EC 1.1.1.305
   NAD+ + UDP-D-glucuronate -> CO2 + NADH + UDP-4-keto-pyranose  (cytosol)
   Genes: EIL71297_1

60. UDP-4''-ketopentose:UDP-4-amino-4-deoxy-L-arabinose aminotransferase, EC 2.6.1.87
   L-Glutamate + UDP-4-keto-pyranose <-> 2-Oxoglutarate + Uridine 5''-diphospho-{beta}-4-deoxy-4-amino-L-arabinose  (cytosol)
   Genes: EIL71295_1

61. UDP-L-Ara4N formyltransferase, EC 2.1.2.13
   10-Formyltetrahydrofolate + Uridine 5''-diphospho-{beta}-4-deoxy-4-amino-L-arabinose -> H+ + 5,6,7,8-Tetrahydrofolate + Uridine 5''-diphospho-{beta}-4-deoxy-4-formamido-L-arabinose  (cytosol)
   Genes: EIL71297_1

Subsystem: Lipopolysaccharide Biosynthesis / Recycling